One subsystem of pcSecKmarx_NG (edkerk/pcSecYeastSpecies), a genome-scale metabolic model of an organism or community that the file does not name: 21501 reactions and 269 genes (part 62 of 104).
The model file names no subsystems; reactions are grouped by the subsystem or pathway that their identifiers have in BiGG, VMH, KEGG or MetaCyc, so a group may be only a fragment of its pathway.

reaction | equation | compartment | EC | gene rule | PMID
r_1323_9_fwd_complex_formation | KLMA_50361_folding [cell envelope] -> r 1323 9 fwd complex [cytoplasm] | several | - | - | -
r_1323_9_rvs_complex_formation | KLMA_50361_folding [cell envelope] -> r 1323 9 rvs complex [cytoplasm] | several | - | - | -
r_1324_9_fwd_complex_formation | KLMA_50361_folding [cell envelope] -> r 1324 9 fwd complex [cytoplasm] | several | - | - | -
r_1324_9_rvs_complex_formation | KLMA_50361_folding [cell envelope] -> r 1324 9 rvs complex [cytoplasm] | several | - | - | -
r_1326_8_fwd_complex_formation | KLMA_50361_folding [cell envelope] -> r 1326 8 fwd complex [cytoplasm] | several | - | - | -
r_1326_8_rvs_complex_formation | KLMA_50361_folding [cell envelope] -> r 1326 8 rvs complex [cytoplasm] | several | - | - | -
r_1331_9_fwd_complex_formation | KLMA_50361_folding [cell envelope] -> r 1331 9 fwd complex [cytoplasm] | several | - | - | -
r_1331_9_rvs_complex_formation | KLMA_50361_folding [cell envelope] -> r 1331 9 rvs complex [cytoplasm] | several | - | - | -
r_1334_9_fwd_complex_formation | KLMA_50361_folding [cell envelope] -> r 1334 9 fwd complex [cytoplasm] | several | - | - | -
r_1334_9_rvs_complex_formation | KLMA_50361_folding [cell envelope] -> r 1334 9 rvs complex [cytoplasm] | several | - | - | -
r_1335_9_fwd_complex_formation | KLMA_50361_folding [cell envelope] -> r 1335 9 fwd complex [cytoplasm] | several | - | - | -
r_1335_9_rvs_complex_formation | KLMA_50361_folding [cell envelope] -> r 1335 9 rvs complex [cytoplasm] | several | - | - | -
r_1336_9_fwd_complex_formation | KLMA_50361_folding [cell envelope] -> r 1336 9 fwd complex [cytoplasm] | several | - | - | -
r_1336_9_rvs_complex_formation | KLMA_50361_folding [cell envelope] -> r 1336 9 rvs complex [cytoplasm] | several | - | - | -
r_1337_9_fwd_complex_formation | KLMA_50361_folding [cell envelope] -> r 1337 9 fwd complex [cytoplasm] | several | - | - | -
r_1337_9_rvs_complex_formation | KLMA_50361_folding [cell envelope] -> r 1337 9 rvs complex [cytoplasm] | several | - | - | -
r_1338_9_fwd_complex_formation | KLMA_50361_folding [cell envelope] -> r 1338 9 fwd complex [cytoplasm] | several | - | - | -
r_1338_9_rvs_complex_formation | KLMA_50361_folding [cell envelope] -> r 1338 9 rvs complex [cytoplasm] | several | - | - | -
r_1339_9_fwd_complex_formation | KLMA_50361_folding [cell envelope] -> r 1339 9 fwd complex [cytoplasm] | several | - | - | -
r_1339_9_rvs_complex_formation | KLMA_50361_folding [cell envelope] -> r 1339 9 rvs complex [cytoplasm] | several | - | - | -
r_1343_9_fwd_complex_formation | KLMA_50361_folding [cell envelope] -> r 1343 9 fwd complex [cytoplasm] | several | - | - | -
r_1343_9_rvs_complex_formation | KLMA_50361_folding [cell envelope] -> r 1343 9 rvs complex [cytoplasm] | several | - | - | -
r_1344_9_fwd_complex_formation | KLMA_50361_folding [cell envelope] -> r 1344 9 fwd complex [cytoplasm] | several | - | - | -
r_1344_9_rvs_complex_formation | KLMA_50361_folding [cell envelope] -> r 1344 9 rvs complex [cytoplasm] | several | - | - | -
r_1350_9_fwd_complex_formation | KLMA_50361_folding [cell envelope] -> r 1350 9 fwd complex [cytoplasm] | several | - | - | -
r_1350_9_rvs_complex_formation | KLMA_50361_folding [cell envelope] -> r 1350 9 rvs complex [cytoplasm] | several | - | - | -
r_1355_9_fwd_complex_formation | KLMA_50361_folding [cell envelope] -> r 1355 9 fwd complex [cytoplasm] | several | - | - | -
r_1355_9_rvs_complex_formation | KLMA_50361_folding [cell envelope] -> r 1355 9 rvs complex [cytoplasm] | several | - | - | -
r_1380_9_fwd_complex_formation | KLMA_50361_folding [cell envelope] -> r 1380 9 fwd complex [cytoplasm] | several | - | - | -
r_1380_9_rvs_complex_formation | KLMA_50361_folding [cell envelope] -> r 1380 9 rvs complex [cytoplasm] | several | - | - | -
r_1381_9_fwd_complex_formation | KLMA_50361_folding [cell envelope] -> r 1381 9 fwd complex [cytoplasm] | several | - | - | -
r_1381_9_rvs_complex_formation | KLMA_50361_folding [cell envelope] -> r 1381 9 rvs complex [cytoplasm] | several | - | - | -
r_1382_10_fwd_complex_formation | KLMA_50361_folding [cell envelope] -> r 1382 10 fwd complex [cytoplasm] | several | - | - | -
r_1382_10_rvs_complex_formation | KLMA_50361_folding [cell envelope] -> r 1382 10 rvs complex [cytoplasm] | several | - | - | -
r_1383_4_fwd_complex_formation | KLMA_50361_folding [cell envelope] -> r 1383 4 fwd complex [cytoplasm] | several | - | - | -
r_1383_4_rvs_complex_formation | KLMA_50361_folding [cell envelope] -> r 1383 4 rvs complex [cytoplasm] | several | - | - | -
r_1390_9_fwd_complex_formation | KLMA_50361_folding [cell envelope] -> r 1390 9 fwd complex [cytoplasm] | several | - | - | -
r_1390_9_rvs_complex_formation | KLMA_50361_folding [cell envelope] -> r 1390 9 rvs complex [cytoplasm] | several | - | - | -
r_1392_9_fwd_complex_formation | KLMA_50361_folding [cell envelope] -> r 1392 9 fwd complex [cytoplasm] | several | - | - | -
r_1392_9_rvs_complex_formation | KLMA_50361_folding [cell envelope] -> r 1392 9 rvs complex [cytoplasm] | several | - | - | -
r_1395_8_fwd_complex_formation | KLMA_50361_folding [cell envelope] -> r 1395 8 fwd complex [cytoplasm] | several | - | - | -
r_1395_8_rvs_complex_formation | KLMA_50361_folding [cell envelope] -> r 1395 8 rvs complex [cytoplasm] | several | - | - | -
r_1398_9_fwd_complex_formation | KLMA_50361_folding [cell envelope] -> r 1398 9 fwd complex [cytoplasm] | several | - | - | -
r_1398_9_rvs_complex_formation | KLMA_50361_folding [cell envelope] -> r 1398 9 rvs complex [cytoplasm] | several | - | - | -
r_1426_8_fwd_complex_formation | KLMA_50361_folding [cell envelope] -> r 1426 8 fwd complex [cytoplasm] | several | - | - | -
r_1426_8_rvs_complex_formation | KLMA_50361_folding [cell envelope] -> r 1426 8 rvs complex [cytoplasm] | several | - | - | -
r_1434_8_fwd_complex_formation | KLMA_50361_folding [cell envelope] -> r 1434 8 fwd complex [cytoplasm] | several | - | - | -
r_1434_8_rvs_complex_formation | KLMA_50361_folding [cell envelope] -> r 1434 8 rvs complex [cytoplasm] | several | - | - | -
KLMA_50362 Signal peptidase | H2O [cytoplasm] + KLMA 50362 translocate 3 [cytoplasm] -> KLMA_50362 [endoplasmic reticulum] + KLMA_50362_sp [endoplasmic reticulum] | several | - | - | -
KLMA_50362_export sp to cytosol | KLMA_50362_sp [endoplasmic reticulum] -> KLMA 50362 sp [cytoplasm] | several | - | - | -
KLMA_50362_Survaliancecplx formation of misfoled protein_Yos9p_Hrd1p_Hrd3p | 8 Ubiquitin for Transfer [cytoplasm] + KLMA_50362_misf_G5 [endoplasmic reticulum] -> 8 Ubiquitin [cytoplasm] + KLMA 50362 misf G6 [cytoplasm] | several | - | - | -
KLMA 50362 mature LDSV Arf1p Sec3p Sec5p Sec6p Sec8p Sec10p Sec15p Exo70p Exo84p Sec4p Chc1p Clc1p | H2O [cytoplasm] + GTP [cytoplasm] + KLMA 50362 mature[Golgi] [Golgi] -> H+ [cytoplasm] + phosphate [cytoplasm] + GDP [cytoplasm] + KLMA_50362_folding [cell envelope] | several | - | - | -
r_1321_10_fwd_complex_formation | KLMA_50362_folding [cell envelope] -> r 1321 10 fwd complex [cytoplasm] | several | - | - | -
r_1321_10_rvs_complex_formation | KLMA_50362_folding [cell envelope] -> r 1321 10 rvs complex [cytoplasm] | several | - | - | -
r_1323_10_fwd_complex_formation | KLMA_50362_folding [cell envelope] -> r 1323 10 fwd complex [cytoplasm] | several | - | - | -
r_1323_10_rvs_complex_formation | KLMA_50362_folding [cell envelope] -> r 1323 10 rvs complex [cytoplasm] | several | - | - | -
r_1324_10_fwd_complex_formation | KLMA_50362_folding [cell envelope] -> r 1324 10 fwd complex [cytoplasm] | several | - | - | -
r_1324_10_rvs_complex_formation | KLMA_50362_folding [cell envelope] -> r 1324 10 rvs complex [cytoplasm] | several | - | - | -
r_1326_9_fwd_complex_formation | KLMA_50362_folding [cell envelope] -> r 1326 9 fwd complex [cytoplasm] | several | - | - | -
r_1326_9_rvs_complex_formation | KLMA_50362_folding [cell envelope] -> r 1326 9 rvs complex [cytoplasm] | several | - | - | -
r_1331_10_fwd_complex_formation | KLMA_50362_folding [cell envelope] -> r 1331 10 fwd complex [cytoplasm] | several | - | - | -
r_1331_10_rvs_complex_formation | KLMA_50362_folding [cell envelope] -> r 1331 10 rvs complex [cytoplasm] | several | - | - | -
r_1334_10_fwd_complex_formation | KLMA_50362_folding [cell envelope] -> r 1334 10 fwd complex [cytoplasm] | several | - | - | -
r_1334_10_rvs_complex_formation | KLMA_50362_folding [cell envelope] -> r 1334 10 rvs complex [cytoplasm] | several | - | - | -
r_1335_10_fwd_complex_formation | KLMA_50362_folding [cell envelope] -> r 1335 10 fwd complex [cytoplasm] | several | - | - | -
r_1335_10_rvs_complex_formation | KLMA_50362_folding [cell envelope] -> r 1335 10 rvs complex [cytoplasm] | several | - | - | -
r_1336_10_fwd_complex_formation | KLMA_50362_folding [cell envelope] -> r 1336 10 fwd complex [cytoplasm] | several | - | - | -
r_1336_10_rvs_complex_formation | KLMA_50362_folding [cell envelope] -> r 1336 10 rvs complex [cytoplasm] | several | - | - | -
r_1337_10_fwd_complex_formation | KLMA_50362_folding [cell envelope] -> r 1337 10 fwd complex [cytoplasm] | several | - | - | -
r_1337_10_rvs_complex_formation | KLMA_50362_folding [cell envelope] -> r 1337 10 rvs complex [cytoplasm] | several | - | - | -
r_1338_10_fwd_complex_formation | KLMA_50362_folding [cell envelope] -> r 1338 10 fwd complex [cytoplasm] | several | - | - | -
r_1338_10_rvs_complex_formation | KLMA_50362_folding [cell envelope] -> r 1338 10 rvs complex [cytoplasm] | several | - | - | -
r_1339_10_fwd_complex_formation | KLMA_50362_folding [cell envelope] -> r 1339 10 fwd complex [cytoplasm] | several | - | - | -
r_1339_10_rvs_complex_formation | KLMA_50362_folding [cell envelope] -> r 1339 10 rvs complex [cytoplasm] | several | - | - | -
r_1343_10_fwd_complex_formation | KLMA_50362_folding [cell envelope] -> r 1343 10 fwd complex [cytoplasm] | several | - | - | -
r_1343_10_rvs_complex_formation | KLMA_50362_folding [cell envelope] -> r 1343 10 rvs complex [cytoplasm] | several | - | - | -
r_1344_10_fwd_complex_formation | KLMA_50362_folding [cell envelope] -> r 1344 10 fwd complex [cytoplasm] | several | - | - | -
r_1344_10_rvs_complex_formation | KLMA_50362_folding [cell envelope] -> r 1344 10 rvs complex [cytoplasm] | several | - | - | -
r_1350_10_fwd_complex_formation | KLMA_50362_folding [cell envelope] -> r 1350 10 fwd complex [cytoplasm] | several | - | - | -
r_1350_10_rvs_complex_formation | KLMA_50362_folding [cell envelope] -> r 1350 10 rvs complex [cytoplasm] | several | - | - | -
r_1355_10_fwd_complex_formation | KLMA_50362_folding [cell envelope] -> r 1355 10 fwd complex [cytoplasm] | several | - | - | -
r_1355_10_rvs_complex_formation | KLMA_50362_folding [cell envelope] -> r 1355 10 rvs complex [cytoplasm] | several | - | - | -
r_1380_10_fwd_complex_formation | KLMA_50362_folding [cell envelope] -> r 1380 10 fwd complex [cytoplasm] | several | - | - | -
r_1380_10_rvs_complex_formation | KLMA_50362_folding [cell envelope] -> r 1380 10 rvs complex [cytoplasm] | several | - | - | -
r_1381_10_fwd_complex_formation | KLMA_50362_folding [cell envelope] -> r 1381 10 fwd complex [cytoplasm] | several | - | - | -
r_1381_10_rvs_complex_formation | KLMA_50362_folding [cell envelope] -> r 1381 10 rvs complex [cytoplasm] | several | - | - | -
r_1382_11_fwd_complex_formation | KLMA_50362_folding [cell envelope] -> r 1382 11 fwd complex [cytoplasm] | several | - | - | -
r_1382_11_rvs_complex_formation | KLMA_50362_folding [cell envelope] -> r 1382 11 rvs complex [cytoplasm] | several | - | - | -
r_1383_5_fwd_complex_formation | KLMA_50362_folding [cell envelope] -> r 1383 5 fwd complex [cytoplasm] | several | - | - | -
r_1383_5_rvs_complex_formation | KLMA_50362_folding [cell envelope] -> r 1383 5 rvs complex [cytoplasm] | several | - | - | -
r_1390_10_fwd_complex_formation | KLMA_50362_folding [cell envelope] -> r 1390 10 fwd complex [cytoplasm] | several | - | - | -
r_1390_10_rvs_complex_formation | KLMA_50362_folding [cell envelope] -> r 1390 10 rvs complex [cytoplasm] | several | - | - | -
r_1392_10_fwd_complex_formation | KLMA_50362_folding [cell envelope] -> r 1392 10 fwd complex [cytoplasm] | several | - | - | -
r_1392_10_rvs_complex_formation | KLMA_50362_folding [cell envelope] -> r 1392 10 rvs complex [cytoplasm] | several | - | - | -
r_1395_9_fwd_complex_formation | KLMA_50362_folding [cell envelope] -> r 1395 9 fwd complex [cytoplasm] | several | - | - | -
r_1395_9_rvs_complex_formation | KLMA_50362_folding [cell envelope] -> r 1395 9 rvs complex [cytoplasm] | several | - | - | -
r_1398_10_fwd_complex_formation | KLMA_50362_folding [cell envelope] -> r 1398 10 fwd complex [cytoplasm] | several | - | - | -
r_1398_10_rvs_complex_formation | KLMA_50362_folding [cell envelope] -> r 1398 10 rvs complex [cytoplasm] | several | - | - | -
r_1426_9_fwd_complex_formation | KLMA_50362_folding [cell envelope] -> r 1426 9 fwd complex [cytoplasm] | several | - | - | -
r_1426_9_rvs_complex_formation | KLMA_50362_folding [cell envelope] -> r 1426 9 rvs complex [cytoplasm] | several | - | - | -
r_1434_9_fwd_complex_formation | KLMA_50362_folding [cell envelope] -> r 1434 9 fwd complex [cytoplasm] | several | - | - | -
r_1434_9_rvs_complex_formation | KLMA_50362_folding [cell envelope] -> r 1434 9 rvs complex [cytoplasm] | several | - | - | -
KLMA_50363_Post_translation_PSTA_sec_BIP_NEFS_complex | 14 ATP [cytoplasm] + 14 H2O [cytoplasm] + KLMA 50363 translocate 3 [cytoplasm] -> 14 H+ [cytoplasm] + 14 ADP [cytoplasm] + 14 phosphate [cytoplasm] + KLMA_50363 [endoplasmic reticulum] | several | - | - | -
KLMA_50363_Survaliancecplx formation of misfoled protein_Yos9p_Hrd1p_Hrd3p | 8 Ubiquitin for Transfer [cytoplasm] + KLMA_50363_misf_G5 [endoplasmic reticulum] -> 8 Ubiquitin [cytoplasm] + KLMA 50363 misf G6 [cytoplasm] | several | - | - | -
KLMA 50363 mature LDSV Arf1p Sec3p Sec5p Sec6p Sec8p Sec10p Sec15p Exo70p Exo84p Sec4p Chc1p Clc1p | H2O [cytoplasm] + GTP [cytoplasm] + KLMA 50363 mature[Golgi] [Golgi] -> H+ [cytoplasm] + phosphate [cytoplasm] + GDP [cytoplasm] + KLMA_50363_folding [cell envelope] | several | - | - | -
r_1321_19_fwd_complex_formation | KLMA_50363_folding [cell envelope] -> r 1321 19 fwd complex [cytoplasm] | several | - | - | -
r_1321_19_rvs_complex_formation | KLMA_50363_folding [cell envelope] -> r 1321 19 rvs complex [cytoplasm] | several | - | - | -
r_1323_19_fwd_complex_formation | KLMA_50363_folding [cell envelope] -> r 1323 19 fwd complex [cytoplasm] | several | - | - | -
r_1323_19_rvs_complex_formation | KLMA_50363_folding [cell envelope] -> r 1323 19 rvs complex [cytoplasm] | several | - | - | -
r_1324_19_fwd_complex_formation | KLMA_50363_folding [cell envelope] -> r 1324 19 fwd complex [cytoplasm] | several | - | - | -
r_1324_19_rvs_complex_formation | KLMA_50363_folding [cell envelope] -> r 1324 19 rvs complex [cytoplasm] | several | - | - | -
r_1326_12_fwd_complex_formation | KLMA_50363_folding [cell envelope] -> r 1326 12 fwd complex [cytoplasm] | several | - | - | -
r_1326_12_rvs_complex_formation | KLMA_50363_folding [cell envelope] -> r 1326 12 rvs complex [cytoplasm] | several | - | - | -
r_1331_19_fwd_complex_formation | KLMA_50363_folding [cell envelope] -> r 1331 19 fwd complex [cytoplasm] | several | - | - | -
r_1331_19_rvs_complex_formation | KLMA_50363_folding [cell envelope] -> r 1331 19 rvs complex [cytoplasm] | several | - | - | -
r_1334_19_fwd_complex_formation | KLMA_50363_folding [cell envelope] -> r 1334 19 fwd complex [cytoplasm] | several | - | - | -
r_1334_19_rvs_complex_formation | KLMA_50363_folding [cell envelope] -> r 1334 19 rvs complex [cytoplasm] | several | - | - | -
r_1335_19_fwd_complex_formation | KLMA_50363_folding [cell envelope] -> r 1335 19 fwd complex [cytoplasm] | several | - | - | -
r_1335_19_rvs_complex_formation | KLMA_50363_folding [cell envelope] -> r 1335 19 rvs complex [cytoplasm] | several | - | - | -
r_1336_19_fwd_complex_formation | KLMA_50363_folding [cell envelope] -> r 1336 19 fwd complex [cytoplasm] | several | - | - | -
r_1336_19_rvs_complex_formation | KLMA_50363_folding [cell envelope] -> r 1336 19 rvs complex [cytoplasm] | several | - | - | -
r_1337_19_fwd_complex_formation | KLMA_50363_folding [cell envelope] -> r 1337 19 fwd complex [cytoplasm] | several | - | - | -
r_1337_19_rvs_complex_formation | KLMA_50363_folding [cell envelope] -> r 1337 19 rvs complex [cytoplasm] | several | - | - | -
r_1338_19_fwd_complex_formation | KLMA_50363_folding [cell envelope] -> r 1338 19 fwd complex [cytoplasm] | several | - | - | -
r_1338_19_rvs_complex_formation | KLMA_50363_folding [cell envelope] -> r 1338 19 rvs complex [cytoplasm] | several | - | - | -
r_1339_19_fwd_complex_formation | KLMA_50363_folding [cell envelope] -> r 1339 19 fwd complex [cytoplasm] | several | - | - | -
r_1339_19_rvs_complex_formation | KLMA_50363_folding [cell envelope] -> r 1339 19 rvs complex [cytoplasm] | several | - | - | -
r_1343_19_fwd_complex_formation | KLMA_50363_folding [cell envelope] -> r 1343 19 fwd complex [cytoplasm] | several | - | - | -
r_1343_19_rvs_complex_formation | KLMA_50363_folding [cell envelope] -> r 1343 19 rvs complex [cytoplasm] | several | - | - | -
r_1344_19_fwd_complex_formation | KLMA_50363_folding [cell envelope] -> r 1344 19 fwd complex [cytoplasm] | several | - | - | -
r_1344_19_rvs_complex_formation | KLMA_50363_folding [cell envelope] -> r 1344 19 rvs complex [cytoplasm] | several | - | - | -
r_1350_19_fwd_complex_formation | KLMA_50363_folding [cell envelope] -> r 1350 19 fwd complex [cytoplasm] | several | - | - | -
r_1350_19_rvs_complex_formation | KLMA_50363_folding [cell envelope] -> r 1350 19 rvs complex [cytoplasm] | several | - | - | -
r_1355_19_fwd_complex_formation | KLMA_50363_folding [cell envelope] -> r 1355 19 fwd complex [cytoplasm] | several | - | - | -
r_1355_19_rvs_complex_formation | KLMA_50363_folding [cell envelope] -> r 1355 19 rvs complex [cytoplasm] | several | - | - | -
r_1380_17_fwd_complex_formation | KLMA_50363_folding [cell envelope] -> r 1380 17 fwd complex [cytoplasm] | several | - | - | -
r_1380_17_rvs_complex_formation | KLMA_50363_folding [cell envelope] -> r 1380 17 rvs complex [cytoplasm] | several | - | - | -
r_1381_17_fwd_complex_formation | KLMA_50363_folding [cell envelope] -> r 1381 17 fwd complex [cytoplasm] | several | - | - | -
r_1381_17_rvs_complex_formation | KLMA_50363_folding [cell envelope] -> r 1381 17 rvs complex [cytoplasm] | several | - | - | -
r_1382_20_fwd_complex_formation | KLMA_50363_folding [cell envelope] -> r 1382 20 fwd complex [cytoplasm] | several | - | - | -
r_1382_20_rvs_complex_formation | KLMA_50363_folding [cell envelope] -> r 1382 20 rvs complex [cytoplasm] | several | - | - | -
r_1383_8_fwd_complex_formation | KLMA_50363_folding [cell envelope] -> r 1383 8 fwd complex [cytoplasm] | several | - | - | -
r_1383_8_rvs_complex_formation | KLMA_50363_folding [cell envelope] -> r 1383 8 rvs complex [cytoplasm] | several | - | - | -
r_1390_19_fwd_complex_formation | KLMA_50363_folding [cell envelope] -> r 1390 19 fwd complex [cytoplasm] | several | - | - | -
r_1390_19_rvs_complex_formation | KLMA_50363_folding [cell envelope] -> r 1390 19 rvs complex [cytoplasm] | several | - | - | -
r_1392_13_fwd_complex_formation | KLMA_50363_folding [cell envelope] -> r 1392 13 fwd complex [cytoplasm] | several | - | - | -
r_1392_13_rvs_complex_formation | KLMA_50363_folding [cell envelope] -> r 1392 13 rvs complex [cytoplasm] | several | - | - | -
r_1395_12_fwd_complex_formation | KLMA_50363_folding [cell envelope] -> r 1395 12 fwd complex [cytoplasm] | several | - | - | -
r_1395_12_rvs_complex_formation | KLMA_50363_folding [cell envelope] -> r 1395 12 rvs complex [cytoplasm] | several | - | - | -
r_1398_19_fwd_complex_formation | KLMA_50363_folding [cell envelope] -> r 1398 19 fwd complex [cytoplasm] | several | - | - | -
r_1398_19_rvs_complex_formation | KLMA_50363_folding [cell envelope] -> r 1398 19 rvs complex [cytoplasm] | several | - | - | -
r_1426_12_fwd_complex_formation | KLMA_50363_folding [cell envelope] -> r 1426 12 fwd complex [cytoplasm] | several | - | - | -
r_1426_12_rvs_complex_formation | KLMA_50363_folding [cell envelope] -> r 1426 12 rvs complex [cytoplasm] | several | - | - | -
r_1434_12_fwd_complex_formation | KLMA_50363_folding [cell envelope] -> r 1434 12 fwd complex [cytoplasm] | several | - | - | -
r_1434_12_rvs_complex_formation | KLMA_50363_folding [cell envelope] -> r 1434 12 rvs complex [cytoplasm] | several | - | - | -
KLMA_50364_Post_translation_PSTA_sec_BIP_NEFS_complex | 14 ATP [cytoplasm] + 14 H2O [cytoplasm] + KLMA 50364 translocate 3 [cytoplasm] -> 14 H+ [cytoplasm] + 14 ADP [cytoplasm] + 14 phosphate [cytoplasm] + KLMA_50364 [endoplasmic reticulum] | several | - | - | -
KLMA_50364_Survaliancecplx formation of misfoled protein_Yos9p_Hrd1p_Hrd3p | 8 Ubiquitin for Transfer [cytoplasm] + KLMA_50364_misf_G5 [endoplasmic reticulum] -> 8 Ubiquitin [cytoplasm] + KLMA 50364 misf G6 [cytoplasm] | several | - | - | -
KLMA 50364 mature LDSV Arf1p Sec3p Sec5p Sec6p Sec8p Sec10p Sec15p Exo70p Exo84p Sec4p Chc1p Clc1p | H2O [cytoplasm] + GTP [cytoplasm] + KLMA 50364 mature[Golgi] [Golgi] -> H+ [cytoplasm] + phosphate [cytoplasm] + GDP [cytoplasm] + KLMA_50364_folding [cell envelope] | several | - | - | -
r_1321_20_fwd_complex_formation | KLMA_50364_folding [cell envelope] -> r 1321 20 fwd complex [cytoplasm] | several | - | - | -
r_1321_20_rvs_complex_formation | KLMA_50364_folding [cell envelope] -> r 1321 20 rvs complex [cytoplasm] | several | - | - | -
r_1323_20_fwd_complex_formation | KLMA_50364_folding [cell envelope] -> r 1323 20 fwd complex [cytoplasm] | several | - | - | -
r_1323_20_rvs_complex_formation | KLMA_50364_folding [cell envelope] -> r 1323 20 rvs complex [cytoplasm] | several | - | - | -
r_1324_20_fwd_complex_formation | KLMA_50364_folding [cell envelope] -> r 1324 20 fwd complex [cytoplasm] | several | - | - | -
r_1324_20_rvs_complex_formation | KLMA_50364_folding [cell envelope] -> r 1324 20 rvs complex [cytoplasm] | several | - | - | -
r_1326_13_fwd_complex_formation | KLMA_50364_folding [cell envelope] -> r 1326 13 fwd complex [cytoplasm] | several | - | - | -
r_1326_13_rvs_complex_formation | KLMA_50364_folding [cell envelope] -> r 1326 13 rvs complex [cytoplasm] | several | - | - | -
r_1331_20_fwd_complex_formation | KLMA_50364_folding [cell envelope] -> r 1331 20 fwd complex [cytoplasm] | several | - | - | -
r_1331_20_rvs_complex_formation | KLMA_50364_folding [cell envelope] -> r 1331 20 rvs complex [cytoplasm] | several | - | - | -
r_1334_20_fwd_complex_formation | KLMA_50364_folding [cell envelope] -> r 1334 20 fwd complex [cytoplasm] | several | - | - | -
r_1334_20_rvs_complex_formation | KLMA_50364_folding [cell envelope] -> r 1334 20 rvs complex [cytoplasm] | several | - | - | -
r_1335_20_fwd_complex_formation | KLMA_50364_folding [cell envelope] -> r 1335 20 fwd complex [cytoplasm] | several | - | - | -
r_1335_20_rvs_complex_formation | KLMA_50364_folding [cell envelope] -> r 1335 20 rvs complex [cytoplasm] | several | - | - | -
r_1336_20_fwd_complex_formation | KLMA_50364_folding [cell envelope] -> r 1336 20 fwd complex [cytoplasm] | several | - | - | -
r_1336_20_rvs_complex_formation | KLMA_50364_folding [cell envelope] -> r 1336 20 rvs complex [cytoplasm] | several | - | - | -
r_1337_20_fwd_complex_formation | KLMA_50364_folding [cell envelope] -> r 1337 20 fwd complex [cytoplasm] | several | - | - | -
r_1337_20_rvs_complex_formation | KLMA_50364_folding [cell envelope] -> r 1337 20 rvs complex [cytoplasm] | several | - | - | -
r_1338_20_fwd_complex_formation | KLMA_50364_folding [cell envelope] -> r 1338 20 fwd complex [cytoplasm] | several | - | - | -
r_1338_20_rvs_complex_formation | KLMA_50364_folding [cell envelope] -> r 1338 20 rvs complex [cytoplasm] | several | - | - | -
r_1339_20_fwd_complex_formation | KLMA_50364_folding [cell envelope] -> r 1339 20 fwd complex [cytoplasm] | several | - | - | -
r_1339_20_rvs_complex_formation | KLMA_50364_folding [cell envelope] -> r 1339 20 rvs complex [cytoplasm] | several | - | - | -
r_1343_20_fwd_complex_formation | KLMA_50364_folding [cell envelope] -> r 1343 20 fwd complex [cytoplasm] | several | - | - | -
r_1343_20_rvs_complex_formation | KLMA_50364_folding [cell envelope] -> r 1343 20 rvs complex [cytoplasm] | several | - | - | -
r_1344_20_fwd_complex_formation | KLMA_50364_folding [cell envelope] -> r 1344 20 fwd complex [cytoplasm] | several | - | - | -
r_1344_20_rvs_complex_formation | KLMA_50364_folding [cell envelope] -> r 1344 20 rvs complex [cytoplasm] | several | - | - | -
r_1350_20_fwd_complex_formation | KLMA_50364_folding [cell envelope] -> r 1350 20 fwd complex [cytoplasm] | several | - | - | -
r_1350_20_rvs_complex_formation | KLMA_50364_folding [cell envelope] -> r 1350 20 rvs complex [cytoplasm] | several | - | - | -
r_1355_20_fwd_complex_formation | KLMA_50364_folding [cell envelope] -> r 1355 20 fwd complex [cytoplasm] | several | - | - | -
r_1355_20_rvs_complex_formation | KLMA_50364_folding [cell envelope] -> r 1355 20 rvs complex [cytoplasm] | several | - | - | -
r_1380_18_fwd_complex_formation | KLMA_50364_folding [cell envelope] -> r 1380 18 fwd complex [cytoplasm] | several | - | - | -
r_1380_18_rvs_complex_formation | KLMA_50364_folding [cell envelope] -> r 1380 18 rvs complex [cytoplasm] | several | - | - | -
r_1381_18_fwd_complex_formation | KLMA_50364_folding [cell envelope] -> r 1381 18 fwd complex [cytoplasm] | several | - | - | -
r_1381_18_rvs_complex_formation | KLMA_50364_folding [cell envelope] -> r 1381 18 rvs complex [cytoplasm] | several | - | - | -
r_1382_21_fwd_complex_formation | KLMA_50364_folding [cell envelope] -> r 1382 21 fwd complex [cytoplasm] | several | - | - | -
r_1382_21_rvs_complex_formation | KLMA_50364_folding [cell envelope] -> r 1382 21 rvs complex [cytoplasm] | several | - | - | -
r_1390_20_fwd_complex_formation | KLMA_50364_folding [cell envelope] -> r 1390 20 fwd complex [cytoplasm] | several | - | - | -
r_1390_20_rvs_complex_formation | KLMA_50364_folding [cell envelope] -> r 1390 20 rvs complex [cytoplasm] | several | - | - | -
r_1392_14_fwd_complex_formation | KLMA_50364_folding [cell envelope] -> r 1392 14 fwd complex [cytoplasm] | several | - | - | -
r_1392_14_rvs_complex_formation | KLMA_50364_folding [cell envelope] -> r 1392 14 rvs complex [cytoplasm] | several | - | - | -
r_1395_13_fwd_complex_formation | KLMA_50364_folding [cell envelope] -> r 1395 13 fwd complex [cytoplasm] | several | - | - | -
r_1395_13_rvs_complex_formation | KLMA_50364_folding [cell envelope] -> r 1395 13 rvs complex [cytoplasm] | several | - | - | -
r_1398_20_fwd_complex_formation | KLMA_50364_folding [cell envelope] -> r 1398 20 fwd complex [cytoplasm] | several | - | - | -
r_1398_20_rvs_complex_formation | KLMA_50364_folding [cell envelope] -> r 1398 20 rvs complex [cytoplasm] | several | - | - | -
r_1426_13_fwd_complex_formation | KLMA_50364_folding [cell envelope] -> r 1426 13 fwd complex [cytoplasm] | several | - | - | -
r_1426_13_rvs_complex_formation | KLMA_50364_folding [cell envelope] -> r 1426 13 rvs complex [cytoplasm] | several | - | - | -
r_1434_13_fwd_complex_formation | KLMA_50364_folding [cell envelope] -> r 1434 13 fwd complex [cytoplasm] | several | - | - | -
r_1434_13_rvs_complex_formation | KLMA_50364_folding [cell envelope] -> r 1434 13 rvs complex [cytoplasm] | several | - | - | -
r_1562_20_fwd_complex_formation | KLMA_50364_folding [cell envelope] -> r 1562 20 fwd complex [cytoplasm] | several | - | - | -
r_1562_20_rvs_complex_formation | KLMA_50364_folding [cell envelope] -> r 1562 20 rvs complex [cytoplasm] | several | - | - | -
KLMA_50368 Signal peptidase | H2O [cytoplasm] + KLMA 50368 translocate 3 [cytoplasm] -> KLMA_50368 [endoplasmic reticulum] + KLMA_50368_sp [endoplasmic reticulum] | several | - | - | -
KLMA_50368_OG_EROG_Pmt2p_Pmt5p_Pmt1p_Pmt6p_Pmt4p_Pmt3p_complex ER O-glycosylation | 6 dolichyl D-mannosyl phosphate [endoplasmic reticulum] + KLMA_50368 [endoplasmic reticulum] -> 6 dolichyl phosphate[endoplasmic reticulum] + KLMA_50368_OG_M1 [endoplasmic reticulum] | several | - | - | -
KLMA_50368_OG_M1_ERNG_NG_OSTC_complex ER N-glycosylation | 11 Glucose(3)Mannose(9)GlucoseNAc(2)-PP-dolichol [endoplasmic reticulum] + KLMA_50368_OG_M1 [endoplasmic reticulum] -> 11 dolichyl phosphate[endoplasmic reticulum] + KLMA_50368_OG_M1_G3M9 [endoplasmic reticulum] | several | - | - | -
KLMA_50368_export sp to cytosol | KLMA_50368_sp [endoplasmic reticulum] -> KLMA 50368 sp [cytoplasm] | several | - | - | -
KLMA_50368_OG_M1_M9_Survaliancecplx formation of misfoled protein_Yos9p_Hrd1p_Hrd3p | 8 Ubiquitin for Transfer [cytoplasm] + KLMA_50368_OG_M1_M9_misf_G5 [endoplasmic reticulum] -> 8 Ubiquitin [cytoplasm] + KLMA 50368 OG M1 M9 misf G6 [cytoplasm] | several | - | - | -
KLMA 50368 OG M1 M9 ERAD sec Dsk2p Rad23p Png1p Uba1p complex | KLMA 50368 OG M1 M9 misf G6 [cytoplasm] -> 22 N-acetyl-alpha-D-glucosamine 1-phosphate [cytoplasm] + 83 D-mannose [endoplasmic reticulum] + KLMA 50368 misfolding [cytoplasm] | several | - | - | -
KLMA 50368 OG M1 M8 GNG M3GNA4G2S2 GOG G2 mature LDSV Arf1p Sec3p Sec5p Sec6p Sec8p Sec10p Sec15p Exo70p Exo84p Sec4p Chc1p Clc1p | H2O [cytoplasm] + GTP [cytoplasm] + KLMA 50368 OG M1 M8 GNG M3GNA4G2S2 GOG G2 mature[Golgi] [Golgi] -> H+ [cytoplasm] + phosphate [cytoplasm] + GDP [cytoplasm] + KLMA_50368_folding [cell envelope] | several | - | - | -
r_0900_3_fwd_complex_formation | KLMA_50368_folding [cell envelope] -> r 0900 3 fwd complex [cytoplasm] | several | - | - | -
r_0900_3_rvs_complex_formation | KLMA_50368_folding [cell envelope] -> r 0900 3 rvs complex [cytoplasm] | several | - | - | -
r_0901_3_fwd_complex_formation | KLMA_50368_folding [cell envelope] -> r 0901 3 fwd complex [cytoplasm] | several | - | - | -
r_0901_3_rvs_complex_formation | KLMA_50368_folding [cell envelope] -> r 0901 3 rvs complex [cytoplasm] | several | - | - | -
KLMA_50381 Signal peptidase | H2O [cytoplasm] + KLMA 50381 translocate 3 [cytoplasm] -> KLMA_50381 [endoplasmic reticulum] + KLMA_50381_sp [endoplasmic reticulum] | several | - | - | -
KLMA_50381_ERNG_NG_OSTC_complex ER N-glycosylation | 3 Glucose(3)Mannose(9)GlucoseNAc(2)-PP-dolichol [endoplasmic reticulum] + KLMA_50381 [endoplasmic reticulum] -> 3 dolichyl phosphate[endoplasmic reticulum] + KLMA_50381_G3M9 [endoplasmic reticulum] | several | - | - | -
KLMA_50381_export sp to cytosol | KLMA_50381_sp [endoplasmic reticulum] -> KLMA 50381 sp [cytoplasm] | several | - | - | -
KLMA_50381_M9_Survaliancecplx formation of misfoled protein_Yos9p_Hrd1p_Hrd3p | 8 Ubiquitin for Transfer [cytoplasm] + KLMA_50381_M9_misf_G5 [endoplasmic reticulum] -> 8 Ubiquitin [cytoplasm] + KLMA 50381 M9 misf G6 [cytoplasm] | several | - | - | -
KLMA 50381 M9 ERAD sec Dsk2p Rad23p Png1p Uba1p complex | KLMA 50381 M9 misf G6 [cytoplasm] -> 6 N-acetyl-alpha-D-glucosamine 1-phosphate [cytoplasm] + 21 D-mannose [endoplasmic reticulum] + KLMA 50381 misfolding [cytoplasm] | several | - | - | -
KLMA_50390 Signal peptidase | H2O [cytoplasm] + KLMA 50390 translocate 3 [cytoplasm] -> KLMA_50390 [endoplasmic reticulum] + KLMA_50390_sp [endoplasmic reticulum] | several | - | - | -
KLMA_50390_OG_EROG_Pmt2p_Pmt5p_Pmt1p_Pmt6p_Pmt4p_Pmt3p_complex ER O-glycosylation | dolichyl D-mannosyl phosphate [endoplasmic reticulum] + KLMA_50390 [endoplasmic reticulum] -> dolichyl phosphate[endoplasmic reticulum] + KLMA_50390_OG_M1 [endoplasmic reticulum] | several | - | - | -
KLMA_50390_export sp to cytosol | KLMA_50390_sp [endoplasmic reticulum] -> KLMA 50390 sp [cytoplasm] | several | - | - | -
KLMA 50390 OG M1 ERADM sec Sbh1p Sss1p Ssh1p Cdc48p Ubx2p Ufd1p Npl4p complex | 8 Ubiquitin for Transfer [cytoplasm] + KLMA_50390_OG_M1_misf_G5 [endoplasmic reticulum] -> 8 Ubiquitin [cytoplasm] + KLMA 50390 OG M1 misf G6 [cytoplasm] | several | - | - | -
KLMA 50390 OG M1 ERAD sec Dsk2p Rad23p Png1p Uba1p complex | KLMA 50390 OG M1 misf G6 [cytoplasm] -> D-mannose [endoplasmic reticulum] + KLMA 50390 misfolding [cytoplasm] | several | - | - | -
KLMA 50390 OG M1 GOG G2 mature GLER COPI formation Arf1p Gea1p Gea2p Rer1p Erd2p Cop1p Sec26p Sec27p Sec21p Ret2p Sec28p Ret3p | 2 H2O [cytoplasm] + 2 GTP [cytoplasm] + KLMA 50390 OG M1 GOG G2 mature[Golgi] [Golgi] -> 2 H+ [cytoplasm] + 2 phosphate [cytoplasm] + 2 GDP [cytoplasm] + KLMA 50390 OG M1 GOG G2 mature COPI G1 [cytoplasm] | several | - | - | -
KLMA 50390 OG M1 GOG G2 mature GLER COPI uncoating and fission Rer1p Ret2p Cop1p Sec27p Sec21p Bet1p | KLMA 50390 OG M1 GOG G2 mature COPI G1 [cytoplasm] -> KLMA_50390_mature [endoplasmic reticulum] | several | - | - | -
KLMA_50390_OG_M1_GOG_G2_mature_GLER3_final demand | KLMA_50390_mature [endoplasmic reticulum] -> KLMA_50390_folding [endoplasmic reticulum membrane] | several | - | - | -
r_1173_7_fwd_complex_formation | KLMA_50390_folding [endoplasmic reticulum membrane] -> r 1173 7 fwd complex [cytoplasm] | several | - | - | -
r_1173_7_rvs_complex_formation | KLMA_50390_folding [endoplasmic reticulum membrane] -> r 1173 7 rvs complex [cytoplasm] | several | - | - | -
KLMA_50396_Post_translation_PSTA_sec_BIP_NEFS_complex | 9 ATP [cytoplasm] + 9 H2O [cytoplasm] + KLMA 50396 translocate 3 [cytoplasm] -> 9 H+ [cytoplasm] + 9 ADP [cytoplasm] + 9 phosphate [cytoplasm] + KLMA_50396 [endoplasmic reticulum] | several | - | - | -
KLMA_50396_Survaliancecplx formation of misfoled protein_Yos9p_Hrd1p_Hrd3p | 8 Ubiquitin for Transfer [cytoplasm] + KLMA_50396_misf_G5 [endoplasmic reticulum] -> 8 Ubiquitin [cytoplasm] + KLMA 50396 misf G6 [cytoplasm] | several | - | - | -
KLMA 50396 mature LDSV Arf1p Sec3p Sec5p Sec6p Sec8p Sec10p Sec15p Exo70p Exo84p Sec4p Chc1p Clc1p | H2O [cytoplasm] + GTP [cytoplasm] + KLMA 50396 mature[Golgi] [Golgi] -> H+ [cytoplasm] + phosphate [cytoplasm] + GDP [cytoplasm] + KLMA_50396_folding [cell envelope] | several | - | - | -
r_1405_9_fwd_complex_formation | KLMA_50396_folding [cell envelope] -> r 1405 9 fwd complex [cytoplasm] | several | - | - | -
r_1405_9_rvs_complex_formation | KLMA_50396_folding [cell envelope] -> r 1405 9 rvs complex [cytoplasm] | several | - | - | -
r_1418_12_fwd_complex_formation | KLMA_50396_folding [cell envelope] -> r 1418 12 fwd complex [cytoplasm] | several | - | - | -
r_1418_12_rvs_complex_formation | KLMA_50396_folding [cell envelope] -> r 1418 12 rvs complex [cytoplasm] | several | - | - | -
r_1423_10_fwd_complex_formation | KLMA_50396_folding [cell envelope] -> r 1423 10 fwd complex [cytoplasm] | several | - | - | -
r_1423_10_rvs_complex_formation | KLMA_50396_folding [cell envelope] -> r 1423 10 rvs complex [cytoplasm] | several | - | - | -
r_1428_4_fwd_complex_formation | KLMA_50396_folding [cell envelope] -> r 1428 4 fwd complex [cytoplasm] | several | - | - | -
r_1428_4_rvs_complex_formation | KLMA_50396_folding [cell envelope] -> r 1428 4 rvs complex [cytoplasm] | several | - | - | -
r_1432_8_fwd_complex_formation | KLMA_50396_folding [cell envelope] -> r 1432 8 fwd complex [cytoplasm] | several | - | - | -
r_1432_8_rvs_complex_formation | KLMA_50396_folding [cell envelope] -> r 1432 8 rvs complex [cytoplasm] | several | - | - | -
r_1438_4_fwd_complex_formation | KLMA_50396_folding [cell envelope] -> r 1438 4 fwd complex [cytoplasm] | several | - | - | -
r_1438_4_rvs_complex_formation | KLMA_50396_folding [cell envelope] -> r 1438 4 rvs complex [cytoplasm] | several | - | - | -
r_1449_9_fwd_complex_formation | KLMA_50396_folding [cell envelope] -> r 1449 9 fwd complex [cytoplasm] | several | - | - | -
r_1449_9_rvs_complex_formation | KLMA_50396_folding [cell envelope] -> r 1449 9 rvs complex [cytoplasm] | several | - | - | -
r_1480_9_fwd_complex_formation | KLMA_50396_folding [cell envelope] -> r 1480 9 fwd complex [cytoplasm] | several | - | - | -
r_1480_9_rvs_complex_formation | KLMA_50396_folding [cell envelope] -> r 1480 9 rvs complex [cytoplasm] | several | - | - | -
r_1507_4_fwd_complex_formation | KLMA_50396_folding [cell envelope] -> r 1507 4 fwd complex [cytoplasm] | several | - | - | -
r_1507_4_rvs_complex_formation | KLMA_50396_folding [cell envelope] -> r 1507 4 rvs complex [cytoplasm] | several | - | - | -
r_1508_4_fwd_complex_formation | KLMA_50396_folding [cell envelope] -> r 1508 4 fwd complex [cytoplasm] | several | - | - | -
r_1508_4_rvs_complex_formation | KLMA_50396_folding [cell envelope] -> r 1508 4 rvs complex [cytoplasm] | several | - | - | -
KLMA_50412 Signal peptidase | H2O [cytoplasm] + KLMA 50412 translocate 3 [cytoplasm] -> KLMA_50412 [endoplasmic reticulum] + KLMA_50412_sp [endoplasmic reticulum] | several | - | - | -
KLMA_50412_ERNG_NG_OSTC_complex ER N-glycosylation | 2 Glucose(3)Mannose(9)GlucoseNAc(2)-PP-dolichol [endoplasmic reticulum] + KLMA_50412 [endoplasmic reticulum] -> 2 dolichyl phosphate[endoplasmic reticulum] + KLMA_50412_G3M9 [endoplasmic reticulum] | several | - | - | -
KLMA_50412_export sp to cytosol | KLMA_50412_sp [endoplasmic reticulum] -> KLMA 50412 sp [cytoplasm] | several | - | - | -
KLMA_50412_M9_Survaliancecplx formation of misfoled protein_Yos9p_Hrd1p_Hrd3p | 8 Ubiquitin for Transfer [cytoplasm] + KLMA_50412_M9_misf_G5 [endoplasmic reticulum] -> 8 Ubiquitin [cytoplasm] + KLMA 50412 M9 misf G6 [cytoplasm] | several | - | - | -
KLMA 50412 M9 ERAD sec Dsk2p Rad23p Png1p Uba1p complex | KLMA 50412 M9 misf G6 [cytoplasm] -> 4 N-acetyl-alpha-D-glucosamine 1-phosphate [cytoplasm] + 14 D-mannose [endoplasmic reticulum] + KLMA 50412 misfolding [cytoplasm] | several | - | - | -
KLMA 50412 M8 GNG M3GNA4G2S2 mature transportFromGolgiToOthercompartment | KLMA 50412 M8 GNG M3GNA4G2S2 mature[Golgi] [Golgi] -> KLMA 50412 folding [cytoplasm] | several | - | - | -

Subsystem: Transport